Biosynthesis of nucleotide sugars - Rhodococcus sp. PD04
KEGG pathway rhpd01250
Organism: Rhodococcus sp. PD04 (Prokaryotes > Bacteria > Actinomycetota > Rhodococcus)
Derived from the reference map by orthology, which does not show that the pathway is active here.
Only part of this genome's gene assignments is listed here.
Class: Pathway map

UDP-MurNAc biosynthesis, Fru-6P => UDP-MurNAc (module M00995, complete in this genome):
1) D-Fructose 6-phosphate => D-Glucosamine 6-phosphate. L-Glutamine + D-Fructose 6-phosphate <=> L-Glutamate + D-Glucosamine 6-phosphate (R00768, EC 2.6.1.16). Catalysed by glutamine---fructose-6-phosphate transaminase (isomerizing): glmS (U9J23_17035).
2) D-Glucosamine 6-phosphate => alpha-D-Glucosamine 1-phosphate. alpha-D-Glucosamine 1-phosphate <=> D-Glucosamine 6-phosphate (R02060, EC 5.4.2.10). Catalysed by phosphoglucosamine mutase: glmM (U9J23_17055).
3) alpha-D-Glucosamine 1-phosphate => N-Acetyl-alpha-D-glucosamine 1-phosphate. Acetyl-CoA + alpha-D-Glucosamine 1-phosphate <=> CoA + N-Acetyl-alpha-D-glucosamine 1-phosphate (R05332, EC 2.3.1.157). Catalysed by bifunctional UDP-N-acetylglucosamine pyrophosphorylase / glucosamine-1-phosphate N-acetyltransferase: glmU (U9J23_05515).
4) N-Acetyl-alpha-D-glucosamine 1-phosphate => UDP-N-acetyl-alpha-D-glucosamine. UTP + N-Acetyl-alpha-D-glucosamine 1-phosphate <=> Diphosphate + UDP-N-acetyl-alpha-D-glucosamine (R00416, EC 2.7.7.23). Catalysed by bifunctional UDP-N-acetylglucosamine pyrophosphorylase / glucosamine-1-phosphate N-acetyltransferase: glmU.
5) UDP-N-acetyl-alpha-D-glucosamine => UDP-N-acetyl-3-(1-carboxyvinyl)-D-glucosamine. Phosphoenolpyruvate + UDP-N-acetyl-alpha-D-glucosamine <=> UDP-N-acetyl-3-(1-carboxyvinyl)-D-glucosamine + Orthophosphate (R00660, EC 2.5.1.7). Catalysed by UDP-N-acetylglucosamine 1-carboxyvinyltransferase: murA (U9J23_08470).
6) UDP-N-acetyl-3-(1-carboxyvinyl)-D-glucosamine => UDP-N-acetylmuramate. UDP-N-acetylmuramate + NAD+ <=> UDP-N-acetyl-3-(1-carboxyvinyl)-D-glucosamine + NADH + H+ (R03191, EC 1.3.1.98). Catalysed by UDP-N-acetylmuramate dehydrogenase: U9J23_18190. Alternatively: UDP-N-acetylmuramate + NADP+ <=> UDP-N-acetyl-3-(1-carboxyvinyl)-D-glucosamine + NADPH + H+ (R03192, EC 1.3.1.98). Catalysed by UDP-N-acetylmuramate dehydrogenase: U9J23_18190.

UDP-Glc biosynthesis, Glc => UDP-Glc (module M00549, complete in this genome):
1) alpha-D-Glucose => alpha-D-Glucose 6-phosphate. ATP + alpha-D-Glucose <=> ADP + alpha-D-Glucose 6-phosphate (R01786, EC 2.7.1.2). Catalysed by glucokinase: U9J23_14570, U9J23_20575. Alternatively: Polyphosphate + alpha-D-Glucose <=> Polyphosphate + alpha-D-Glucose 6-phosphate (R02189, EC 2.7.1.63). Catalysed by polyphosphate glucokinase: U9J23_10320.
2) alpha-D-Glucose 6-phosphate => D-Glucose 1-phosphate. D-Glucose 1-phosphate <=> alpha-D-Glucose 6-phosphate (R00959, EC 5.4.2.2). Catalysed by phosphoglucomutase: pgm (U9J23_15930).
3) D-Glucose 1-phosphate => UDP-glucose. UTP + D-Glucose 1-phosphate <=> Diphosphate + UDP-glucose (R00289, EC 2.7.7.9). Catalysed by UTP--glucose-1-phosphate uridylyltransferase: U9J23_05225, U9J23_19790.

dTDP-L-Rha biosynthesis, Glc-1P => dTDP-L-Rha (module M00793, complete in this genome):
1) D-Glucose 1-phosphate => dTDP-glucose. dTTP + D-Glucose 1-phosphate <=> Diphosphate + dTDP-glucose (R02328, EC 2.7.7.24). Catalysed by glucose-1-phosphate thymidylyltransferase: rfbA (U9J23_01180).
2) dTDP-glucose => dTDP-4-oxo-6-deoxy-D-glucose. dTDP-glucose <=> dTDP-4-oxo-6-deoxy-D-glucose + H2O (R06513, EC 4.2.1.46). Catalysed by dTDP-glucose 4,6-dehydratase: rfbB (U9J23_01185).
3) dTDP-4-oxo-6-deoxy-D-glucose <=> dTDP-4-dehydro-beta-L-rhamnose (R06514, EC 5.1.3.13). Catalysed by dTDP-4-dehydrorhamnose 3,5-epimerase: rfbC (U9J23_00925), rfbC (U9J23_01175).
4) dTDP-4-dehydro-beta-L-rhamnose => dTDP-L-rhamnose. dTDP-L-rhamnose + NADP+ <=> dTDP-4-dehydro-beta-L-rhamnose + NADPH + H+ (R02777, EC 1.1.1.133). Catalysed by dTDP-4-dehydrorhamnose reductase: rfbD (U9J23_16400).

GDP-Man biosynthesis, Fru-6P => GDP-Man (module M01000, complete in this genome):
1) D-Fructose 6-phosphate <=> D-Mannose 6-phosphate. D-Mannose 6-phosphate <=> D-Fructose 6-phosphate (R00772, EC 5.3.1.8). Catalysed by mannose-6-phosphate isomerase: manA (U9J23_16340).
2) D-Mannose 6-phosphate <=> D-Mannose 1-phosphate (R01818, EC 5.4.2.8). Catalysed by phosphomannomutase: U9J23_16350, U9J23_16660.
3) D-Mannose 1-phosphate => GDP-mannose. GTP + D-Mannose 1-phosphate <=> Diphosphate + GDP-mannose (R00885, EC 2.7.7.13). Catalysed by mannose-1-phosphate guanylyltransferase: U9J23_16390.

UDP-Gal biosynthesis, Gal => UDP-Gal (module M00554, complete in this genome):
1) alpha-D-Galactose => alpha-D-Galactose 1-phosphate. ATP + alpha-D-Galactose <=> ADP + alpha-D-Galactose 1-phosphate (R01092, EC 2.7.1.6). Catalysed by galactokinase: galK (U9J23_19335).
2) alpha-D-Galactose 1-phosphate => UDP-alpha-D-galactose. UDP-glucose + alpha-D-Galactose 1-phosphate <=> D-Glucose 1-phosphate + UDP-alpha-D-galactose (R00955, EC 2.7.7.12). Catalysed by UDPglucose--hexose-1-phosphate uridylyltransferase: galT (U9J23_19340).

UDP-ManNAcA biosynthesis, UDP-GlcNAc => UDP-ManNAcA (module M01014, complete in this genome):
1) UDP-N-acetyl-alpha-D-glucosamine <=> UDP-N-acetyl-D-mannosamine (R00420, EC 5.1.3.14). Catalysed by UDP-N-acetylglucosamine 2-epimerase (non-hydrolysing): wecB (U9J23_00900).
2) UDP-N-acetyl-D-mannosamine => UDP-N-acetyl-D-mannosaminouronate. UDP-N-acetyl-D-mannosamine + 2 NAD+ + H2O <=> UDP-N-acetyl-D-mannosaminouronate + 2 NADH + 2 H+ (R03317, EC 1.1.1.336). Catalysed by UDP-N-acetyl-D-mannosaminuronic acid dehydrogenase: wecC (U9J23_00905).

UDP-Galf biosynthesis, UDP-Glc => UDP-Galf (module M01004, complete in this genome):
1) UDP-glucose <=> UDP-alpha-D-galactose (R00291, EC 5.1.3.2). Catalysed by UDP-glucose 4-epimerase: galE (U9J23_10230), U9J23_18060.
2) UDP-alpha-D-galactose <=> UDP-alpha-D-galactofuranose (R00505, EC 5.4.99.9). Catalysed by UDP-galactopyranose mutase: glf (U9J23_01035).

Further reactions:
* D-Glucose 1-phosphate => CDP-glucose. CTP + D-Glucose 1-phosphate <=> Diphosphate + CDP-glucose (R00956, EC 2.7.7.33). Catalysed by glucose-1-phosphate cytidylyltransferase: U9J23_05565.
* CDP-4-dehydro-6-deoxy-D-glucose => CDP-4-dehydro-3,6-dideoxy-D-glucose. CDP-4-dehydro-3,6-dideoxy-D-glucose + NAD+ + H2O <=> CDP-4-dehydro-6-deoxy-D-glucose + NADH + H+ (R03391, EC 1.17.1.1). Catalysed by CDP-4-dehydro-6-deoxyglucose reductase, E3: U9J23_25550.
* CDP-4-dehydro-6-deoxy-D-glucose => CDP-4-dehydro-3,6-dideoxy-D-glucose. CDP-4-dehydro-3,6-dideoxy-D-glucose + NADP+ + H2O <=> CDP-4-dehydro-6-deoxy-D-glucose + NADPH + H+ (R03392, EC 1.17.1.1). Catalysed by CDP-4-dehydro-6-deoxyglucose reductase, E3: U9J23_25550.
* UDP-glucose => UDP-glucuronate. UDP-glucose + H2O + 2 NAD+ <=> UDP-glucuronate + 2 NADH + 2 H+ (R00286, EC 1.1.1.22). Catalysed by UDPglucose 6-dehydrogenase: U9J23_19780.
* D-Glucose 1-phosphate => ADP-glucose. ATP + D-Glucose 1-phosphate <=> Diphosphate + ADP-glucose (R00948, EC 2.7.7.27). Catalysed by glucose-1-phosphate adenylyltransferase: glgC (U9J23_06660).
* alpha-D-Glucose 6-phosphate <=> D-Fructose 6-phosphate (R13199, EC 5.3.1.9). Catalysed by glucose-6-phosphate isomerase: pgi (U9J23_05030), pgi (U9J23_21520).
* UDP-L-arabinose <=> UDP-L-arabinofuranose (R09009, EC 5.4.99.9). Catalysed by UDP-galactopyranose mutase: glf.
* D-Fructose => D-Fructose 6-phosphate. ATP + D-Fructose <=> ADP + D-Fructose 6-phosphate (R00760, EC 2.7.1.4). Catalysed by fructokinase: U9J23_06220.

Modules complete in this genome:
* UDP-Glc biosynthesis, Glc => UDP-Glc (M00549)
* UDP-Gal biosynthesis, Gal => UDP-Gal (M00554)
* dTDP-L-Rha biosynthesis, Glc-1P => dTDP-L-Rha (M00793)
* UDP-GlcNAc biosynthesis, prokaryotes, Fru-6P => UDP-GlcNAc (M00909)
* UDP-MurNAc biosynthesis, Fru-6P => UDP-MurNAc (M00995)
* UDP-ManNAcA biosynthesis, UDP-GlcNAc => UDP-ManNAcA (M01014)
* UDP-Galf biosynthesis, UDP-Glc => UDP-Galf (M01004)
* GDP-Man biosynthesis, Fru-6P => GDP-Man (M01000)
